LUCA (jnsturgis/LUCA_model): Nicotinate and nicotinamide metabolism
Organism: an organism or community that the file does not name
8 reactions.
The model file names no subsystems; reactions are grouped by the subsystem or pathway that their identifiers have in BiGG, VMH, KEGG or MetaCyc, so a group may be only a fragment of its pathway.

1. KEGG R00104
   ATP + NAD+ -> ADP + NADP+  (compartment i)

2. KEGG R07407
   L-Aspartate + NADP+ -> Iminoaspartate + NADPH + H+  (compartment i)

3. KEGG R04292
   Iminoaspartate + Glycerone phosphate -> Quinolinate + 2 H2O + Orthophosphate  (compartment i)

4. KEGG R03348
   Quinolinate + 5-Phospho-alpha-D-ribose 1-diphosphate + H+ -> Nicotinate D-ribonucleotide + Diphosphate + CO2  (compartment i)

5. KEGG R03005
   ATP + Nicotinate D-ribonucleotide -> Diphosphate + Deamino-NAD+  (compartment i)

6. KEGG R00257
   ATP + Deamino-NAD+ + L-Glutamine + H2O -> AMP + Diphosphate + NAD+ + L-Glutamate  (compartment i)

7. KEGG R00189
   ATP + Deamino-NAD+ + Ammonia -> AMP + Diphosphate + NAD+  (compartment i)

8. KEGG R07410
   L-Aspartate + NAD+ -> Iminoaspartate + NADH + H+  (compartment i)